Alternate Carbon Metabolism in Pediococcus pentosaceus ATCC 25745
Subsystem of Pediococcus pentosaceus ATCC 25745 (saranicolesousa/Project), a genome-scale metabolic model of Pediococcus pentosaceus ATCC 25745. It holds 48 reactions and 64 genes.
The model file names no subsystems; reactions are grouped by the subsystem or pathway that their identifiers have in BiGG, VMH, KEGG or MetaCyc, so a group may be only a fragment of its pathway.

- Water + Arbutin 6-phosphate → D-Glucose 6-phosphate + Hydroquinone in the cytoplasm. Arbutin 6-phosphate glucohydrolase (EC 3.2.1.86), encoded by g.647.peg.1234 or g.647.peg.276 or g.647.peg.887 or g.647.peg.353 or g.647.peg.550.
- D-Glucose 1-phosphate ⇌ D-Glucose 6-phosphate in the cytoplasm. phosphoglucomutase (EC 5.4.2.2), encoded by g.647.peg.1551.
- Water + Adenosine → Adenine + D-ribose in the cytoplasm. adenosine hydrolase (EC 3.2.2.8), encoded by g.647.peg.527 or g.647.peg.178 or g.647.peg.863 or g.647.peg.1101.
- ATP + D-ribose → proton + ADP + alpha-D-Ribose 5-phosphate in the cytoplasm. ribokinase (EC 2.7.1.15), encoded by g.647.peg.39 or g.647.peg.477.
- alpha-D-Ribose 1-phosphate ⇌ alpha-D-Ribose 5-phosphate in the cytoplasm. phosphopentomutase (EC 5.4.2.7), encoded by g.647.peg.1551.
- proton + Nicotinamide adenine dinucleotide - reduced + D-Glyceraldehyde ⇌ Nicotinamide adenine dinucleotide + Glycerol in the cytoplasm. alcohol dehydrogenase (glycerol) (EC 1.1.1.1), encoded by g.647.peg.1421 or g.647.peg.98.
- ATP + Glycerol → proton + ADP + Glycerol 3-phosphate in the cytoplasm. glycerol kinase (EC 2.1.4.1), encoded by g.647.peg.966.
- Nicotinamide adenine dinucleotide phosphate + Glycerol 3-phosphate ⇌ proton + Nicotinamide adenine dinucleotide phosphate - reduced + Dihydroxyacetone phosphate in the cytoplasm. glycerol-3-phosphate dehydrogenase (NADP) (EC 1.1.1.94), encoded by g.647.peg.1575 or g.647.peg.1575.
- L-Rhamnulose 1-phosphate ⇌ Dihydroxyacetone phosphate + (S)-lactaldehyde in the cytoplasm. Rhamnulose-1-phosphate aldolase (EC 4.1.2.19), encoded by g.647.peg.1680.
- D-Tagatose 1,6-biphosphate ⇌ Dihydroxyacetone phosphate + Glyceraldehyde 3-phosphate in the cytoplasm. Tagatose-bisphosphate aldolase (EC 4.1.2.40), encoded by g.647.peg.531.
- ATP + N-acetyl-D-mannosamine → proton + ADP + N-acetyl-D-mannosamine 6-phosphate(2-) in the cytoplasm. N-acetyl-D-mannosamine kinase (EC 2.7.1.60), encoded by g.647.peg.963.
- N-acetyl-D-mannosamine 6-phosphate(2-) ⇌ N-acetyl-D-glucosamine 6-phosphate(2-) in the cytoplasm. N-acetylmannosamine 6-phosphate epimerase (EC 5.1.3.9), encoded by g.647.peg.53.
- Water + N-acetyl-D-glucosamine 6-phosphate(2-) → acetate + D-Glucosamine 6-phosphate in the cytoplasm. N-acetylglucosamine-6-phosphate deacetylase (EC 3.5.1.25), encoded by g.647.peg.791.
- Water + D-Glucosamine 6-phosphate → Ammonium + D-Fructose 6-phosphate in the cytoplasm. glucosamine-6-phosphate deaminase (EC 3.5.99.6), encoded by g.647.peg.1172.
- D-Mannose 6-phosphate ⇌ D-Fructose 6-phosphate in the cytoplasm. mannose-6-phosphate isomerase (EC 5.3.1.8), encoded by g.647.peg.418.
- L-arabinose ⇌ L-Ribulose in the cytoplasm. L-arabinose isomerase (EC 5.3.1.4), encoded by g.647.peg.404 or g.647.peg.418.
- ATP + L-Ribulose → proton + ADP + L-Ribulose 5-phosphate in the cytoplasm. L-ribulokinase (L-ribulose) (EC 2.7.1.16), encoded by g.647.peg.598.
- L-Ribulose 5-phosphate ⇌ D-xylulose 5-phosphate(2-) in the cytoplasm. L-ribulose-phosphate 4-epimerase (EC 5.1.3.4), encoded by g.647.peg.964.
- Water + 6-Phospho-beta-D-glucosyl-(1,4)-D-glucose → D-Glucose 6-phosphate + D-glucose in the cytoplasm. 6-phospho-beta-glucosidase (EC 3.2.1.86), encoded by g.647.peg.353 or g.647.peg.1234 or g.647.peg.887 or g.647.peg.276 or g.647.peg.550 or g.647.peg.353 or g.647.peg.1234 or g.647.peg.887 or g.647.peg.276 or g.647.peg.550.
- D-glucose ⇌ D-Fructose in the cytoplasm. xylose isomerase (EC 5.3.1.5), encoded by g.647.peg.974 or g.647.peg.435.
- ATP + D-Fructose → proton + ADP + D-Fructose 6-phosphate in the cytoplasm. hexokinase (D-fructose:ATP) (EC 2.7.1.1), encoded by g.647.peg.674 or g.647.peg.1634.
- ATP + 2-Dehydro-3-deoxy-D-gluconate → proton + ADP + 2-Dehydro-3-deoxy-D-gluconate 6-phosphate in the cytoplasm. 2-dehydro-3-deoxygluconokinase (EC 2.7.1.178, 2.7.1.45), encoded by g.647.peg.1057 or g.647.peg.95.
- Phosphoenolpyruvate + glycerone → pyruvate + Dihydroxyacetone phosphate in the cytoplasm. Dihydroxyacetone phosphotransferase (EC 2.7.1.121), encoded by g.647.peg.838 or g.647.peg.838 or g.647.peg.797 or g.647.peg.86.
- ATP + 2-deoxy-D-ribose → proton + ADP + 2-deoxy-D-ribose 5-phosphate(2-) in the cytoplasm. Deoxyribokinase (EC 2.7.1.15), encoded by g.647.peg.39 or g.647.peg.477.
- Water + Sucrose 6-phosphate → D-Glucose 6-phosphate + D-Fructose in the cytoplasm. beta-fructofuranosidase (EC 3.2.1.26), encoded by g.647.peg.1690.
- ATP + D-Fructose 1-phosphate → proton + ADP + D-Fructose 1,6-bisphosphate in the cytoplasm. fructose-1-phosphate kinase (EC 2.7.1.56), encoded by 278197.10.peg.1024 or 278197.10.peg.125.
- Water + Melibiose → D-glucose + D-Galactose in the cytoplasm. a-galactosidase (melibiose) (EC 3.2.1.22), encoded by g.647.peg.1705 or g.647.peg.1154.
- Water + Nicotinamide adenine dinucleotide phosphate + gamma-glutamyl-gamma-butyraldehyde ⇌ 2 proton + Nicotinamide adenine dinucleotide phosphate - reduced + gamma-glutamyl-gamma aminobutyric acid in the cytoplasm. gamma-glutamyl-gamma aminobutyric acid dehydrogenase (EC 1.2.1.-), encoded by g.647.peg.320.
- ATP + D-gluconate → proton + ADP + 6-Phospho-D-gluconate in the cytoplasm. gluconokinase (EC 2.7.1.12), encoded by g.647.peg.130 or g.647.peg.130.
- Water + Lactose → D-glucose + D-Galactose in the cytoplasm. b-galactosidase (EC 3.2.1.23), encoded by g.647.peg.467 or g.647.peg.731.
- Water + maltoheptaose → D-glucose + Maltohexaose in the cytoplasm. Maltodextrin glucosidase (maltoheptaose) (EC 3.2.1.1), encoded by g.647.peg.1232.
- Water + Maltohexaose → D-glucose + maltopentaose in the cytoplasm. Maltodextrin glucosidase (maltohexaose) (EC 3.2.1.1), encoded by g.647.peg.1232.
- Water + maltopentaose → D-glucose + Maltotetraose in the cytoplasm. Maltodextrin glucosidase (maltopentaose) (EC 3.2.1.1), encoded by g.647.peg.1232.
- Water + Maltotetraose → D-glucose + maltotriose in the cytoplasm. Maltodextrin glucosidase (maltotetraose) (EC 3.2.1.1), encoded by g.647.peg.1232.
- Water + maltotriose → D-glucose + Maltose in the cytoplasm. Maltodextrin glucosidase (maltotriose) (EC 3.2.1.20), encoded by g.647.peg.1232.
- Acetyl-CoA + Maltose ⇌ Coenzyme A + Acetyl-maltose in the cytoplasm. maltose O-acetyltransferase (EC 2.3.1.79), encoded by g.647.peg.1291 or g.647.peg.48.
- ATP + D-Tagatose 6-phosphate → proton + ADP + D-Tagatose 1,6-biphosphate in the cytoplasm. Phosphofructokinase (EC 2.7.1.11), encoded by ((g.647.peg.234 or g.647.peg.942) and unknown gene) or g.647.peg.97 or g.647.peg.1361 or g.647.peg.772 or g.647.peg.646 or g.647.peg.398.
- Water + 2-phosphonatoglycolate(3-) → hydrogenphosphate + glycolate in the cytoplasm. Phosphoglycolate phosphatase (EC 3.1.3.18), encoded by g.647.peg.706.
- D-Mannose 1-phosphate ⇌ D-Mannose 6-phosphate in the cytoplasm. phosphomannomutase (EC 5.4.2.8), encoded by g.647.peg.1386.
- hydrogenphosphate + Propanoyl-CoA → Coenzyme A + Propanoyl phosphate in the cytoplasm. Phosphate acetyltransferase (EC 2.3.1.8), encoded by g.647.peg.1233.
- ADP + Propanoyl phosphate ⇌ ATP + propionate in the cytoplasm. Propionate kinase (EC 2.7.2.1), encoded by g.647.peg.193 or g.647.peg.1073.
- Water + Sucrose → D-glucose + D-Fructose in the cytoplasm. sucrose hydrolyzing enzyme (EC 3.2.1.26), encoded by g.647.peg.1232.
- Water + alpha,alpha-Trehalose 6-phosphate → D-Glucose 6-phosphate + D-glucose in the cytoplasm. trehalose-6-phosphate hydrolase (EC 3.2.1.93), encoded by g.647.peg.110.
- proton + Nicotinamide adenine dinucleotide - reduced + 2-Hydroxy-3-oxopropanoate ⇌ Nicotinamide adenine dinucleotide + D-glycerate in the cytoplasm. tartronate semialdehyde reductase (EC 1.1.1.60), encoded by g.647.peg.1247 or g.647.peg.1247.
- UDPglucose ⇌ UDP-D-galactose(2-) in the cytoplasm. UDPglucose 4-epimerase (EC 5.1.3.2), encoded by g.647.peg.723 or g.647.peg.827.
- UDPglucose + (2R,3R,4S,5R,6R)-3,4,5-trihydroxy-6-(hydroxymethyl)oxan-2-yl phosphate ⇌ D-Glucose 1-phosphate + UDP-D-galactose(2-) in the cytoplasm. UDPglucose--hexose-1-phosphate uridylyltransferase (EC 2.7.7.12), no gene assigned.
- aldehydo-D-xylose ⇌ D-xylulose in the cytoplasm. xylose isomerase (EC 5.3.1.5), encoded by g.647.peg.974 or g.647.peg.435.
- ATP + D-xylulose → proton + ADP + D-xylulose 5-phosphate(2-) in the cytoplasm. xylulokinase (EC 2.7.1.17), encoded by g.647.peg.322.